Pathway: Metabolic pathways - Devosia salina (part 5 of 8)
KEGG pathway dsal01100
Organism: Devosia salina (Prokaryotes > Bacteria > Alphaproteobacteria > Devosia)
Projected from a reference pathway through KEGG orthologs, so not all of it need apply to this organism.

## UDP-Glc biosynthesis, Glc => UDP-Glc (module M00549, partly present)
3. D-Glucose 1-phosphate <=> UDP-glucose. UTP + D-Glucose 1-phosphate <=> Diphosphate + UDP-glucose (R00289, EC 2.7.7.9). Catalysed by UTP--glucose-1-phosphate uridylyltransferase: galU (K1X15_10360), galU (K1X15_20330).

## Galactose degradation, Leloir pathway, galactose => alpha-D-glucose-1P (module M00632, partly present)
1. D-Galactose <=> alpha-D-Galactose (R10619, EC 5.1.3.3). Catalysed by aldose 1-epimerase: K1X15_20405.
2. alpha-D-Galactose <=> alpha-D-Galactose 1-phosphate. Reaction R01092. No gene is listed for this step.
3. alpha-D-Galactose 1-phosphate + UDP-glucose <=> UDP-alpha-D-galactose + D-Glucose 1-phosphate. Reaction R00955. No gene is listed for this step.
4. UDP-alpha-D-galactose <=> UDP-glucose. UDP-glucose <=> UDP-alpha-D-galactose (R00291, EC 5.1.3.2). Catalysed by UDP-glucose 4-epimerase: galE (K1X15_20325).

## Glycogen degradation, glycogen => glucose-6P (module M00855, partly present)
1. Starch <=> D-Glucose 1-phosphate. Starch + Orthophosphate <=> Amylose + D-Glucose 1-phosphate (R02111, EC 2.4.1.1). Catalysed by glycogen phosphorylase: K1X15_12570; glycogen debranching enzyme: glgX (K1X15_12545).
2. D-Glucose 1-phosphate <=> D-Glucose 6-phosphate (R08639, EC 5.4.2.2). Catalysed by phosphoglucomutase: K1X15_12550.

## UDP-MurNAc biosynthesis, anhMurNAc => UDP-MurNAc (module M00996, partly present)
1. 1,6-Anhydro-N-acetyl-beta-muramate <=> N-Acetylmuramic acid 6-phosphate. ATP + 1,6-Anhydro-N-acetyl-beta-muramate + H2O <=> ADP + N-Acetylmuramic acid 6-phosphate (R12755, EC 2.7.1.170). Catalysed by anhydro-N-acetylmuramic acid kinase: K1X15_06335.
2. N-Acetylmuramic acid 6-phosphate <=> N-Acetylmuramate. Reaction R11785. No gene is listed for this step.
3. N-Acetylmuramate <=> N-Acetylmuramic acid alpha-1-phosphate. Reaction R11024. No gene is listed for this step.
4. N-Acetylmuramic acid alpha-1-phosphate <=> UDP-N-acetylmuramate. N-Acetylmuramic acid alpha-1-phosphate + UTP <=> UDP-N-acetylmuramate + Diphosphate (R11025, EC 2.7.7.99). Catalysed by N-acetyl-alpha-D-muramate 1-phosphate uridylyltransferase: K1X15_20680.

## GDP-Man biosynthesis, Man => GDP-Man (module M01015, partly present)
1. D-Mannose <=> D-Mannose 6-phosphate. Reaction R01326. No gene is listed for this step.
2. D-Mannose 6-phosphate <=> D-Mannose 1-phosphate (R01818, EC 5.4.2.8). Catalysed by phosphomannomutase: K1X15_10535.
3. D-Mannose 1-phosphate <=> GDP-mannose. GTP + D-Mannose 1-phosphate <=> Diphosphate + GDP-mannose (R00885, EC 2.7.7.13). Catalysed by mannose-1-phosphate guanylyltransferase: K1X15_10180.

## Further reactions
* 3-Oxopropanoate <=> 3-Hydroxypropanoate. 3-Hydroxypropanoate + NADP+ <=> 3-Oxopropanoate + NADPH + H+ (R09289, EC 1.1.1.-). Catalysed by 3-hydroxy acid dehydrogenase / malonic semialdehyde reductase: K1X15_15210.
* 3-Hydroxypropionyl-CoA <=> Propenoyl-CoA. 3-Hydroxypropionyl-CoA <=> Propenoyl-CoA + H2O (R03045, EC 4.2.1.17). Catalysed by 3-hydroxyacyl-CoA dehydrogenase / enoyl-CoA hydratase / 3-hydroxybutyryl-CoA epimerase: K1X15_17095.
* Propenoyl-CoA <=> Propanoyl-CoA. Propanoyl-CoA + NADP+ <=> Propenoyl-CoA + NADPH + H+ (R00919, EC 1.3.1.-). Catalysed by acrylyl-CoA reductase (NADPH): K1X15_05575.
* Catechol <=> 2-Hydroxymuconate semialdehyde. Catechol + Oxygen <=> 2-Hydroxymuconate semialdehyde (R00816, EC 1.13.11.2). Catalysed by catechol 2,3-dioxygenase: K1X15_01300.
* 2-Hydroxymuconate <=> gamma-Oxalocrotonate (R03966, EC 5.3.2.6). Catalysed by 4-oxalocrotonate tautomerase: K1X15_17535.
* gamma-Oxalocrotonate <=> 2-Hydroxy-2,4-pentadienoate. gamma-Oxalocrotonate <=> 2-Hydroxy-2,4-pentadienoate + CO2 (R02602, EC 4.1.1.77). Catalysed by 2-oxo-3-hexenedioate decarboxylase: K1X15_13430.
* 2-Hydroxy-2,4-pentadienoate <=> 4-Hydroxy-2-oxopentanoate. 2-Hydroxy-2,4-pentadienoate + H2O <=> 4-Hydroxy-2-oxopentanoate (R02601, EC 4.2.1.80). Catalysed by 2-keto-4-pentenoate hydratase: K1X15_01150.
* 4-Methylcatechol <=> 2-Hydroxy-5-methyl-cis,cis-muconic semialdehyde. 4-Methylcatechol + Oxygen <=> 2-Hydroxy-5-methyl-cis,cis-muconic semialdehyde (R05295, EC 1.13.11.2). Catalysed by catechol 2,3-dioxygenase: K1X15_01300.
* 2-Hydroxy-5-methyl-cis,cis-muconate <=> 2-Oxo-5-methyl-cis-muconate (R05389, EC 5.3.2.6). Catalysed by 4-oxalocrotonate tautomerase: K1X15_17535.
* 2-Oxo-5-methyl-cis-muconate <=> 2-Hydroxy-cis-hex-2,4-dienoate. 2-Oxo-5-methyl-cis-muconate <=> 2-Hydroxy-cis-hex-2,4-dienoate + CO2 (R05374, EC 4.1.1.77). Catalysed by 2-oxo-3-hexenedioate decarboxylase: K1X15_13430.
* Pyruvate <=> Oxaloacetate. ATP + Pyruvate + HCO3- <=> ADP + Orthophosphate + Oxaloacetate (R00344, EC 6.4.1.1). Catalysed by pyruvate carboxylase: pyc (K1X15_18135).
* (2S)-Ethylmalonyl-CoA <=> (2R)-Ethylmalonyl-CoA (R09979, EC 5.1.99.1). Catalysed by methylmalonyl-CoA/ethylmalonyl-CoA epimerase: mce.
* 2-Oxoglutarate <=> L-Glutamate. L-Glutamate + NADP+ + H2O <=> 2-Oxoglutarate + Ammonia + NADPH + H+ (R00248, EC 1.4.1.13, 1.4.1.4). Catalysed by glutamate dehydrogenase (NADP+): K1X15_18895; glutamate synthase (NADPH) large chain: gltB (K1X15_17300); glutamate synthase (NADPH) small chain: K1X15_17305.
* 5'-Methylthioadenosine <=> 5-Methylthio-D-ribose. 5'-Methylthioadenosine + H2O <=> Adenine + 5-Methylthio-D-ribose (R01401, EC 3.2.2.9). Catalysed by adenosylhomocysteine nucleosidase: K1X15_08950.
* 5'-Methylthioadenosine <=> S-Methyl-5-thio-D-ribose 1-phosphate. 5'-Methylthioadenosine + Orthophosphate <=> Adenine + S-Methyl-5-thio-D-ribose 1-phosphate (R01402, EC 2.4.2.28). Catalysed by purine-nucleoside/S-methyl-5'-thioadenosine phosphorylase / adenosine deaminase: pgeF.
* Geranylgeranyl diphosphate <=> Prephytoene diphosphate. 2 Geranylgeranyl diphosphate <=> Diphosphate + Prephytoene diphosphate (R02065, EC 2.5.1.32). Catalysed by 15-cis-phytoene synthase: K1X15_06990.
* Prephytoene diphosphate <=> 15-cis-Phytoene. Prephytoene diphosphate <=> Diphosphate + 15-cis-Phytoene (R04218, EC 2.5.1.32). Catalysed by 15-cis-phytoene synthase: K1X15_06990.
* trans-Anhydromevalonate 5-phosphate <=> Isopentenyl phosphate. trans-Anhydromevalonate 5-phosphate <=> Isopentenyl phosphate + CO2 (R12895, EC 4.1.1.126). Catalysed by flavin prenyltransferase: K1X15_03795.
* Phosphoenolpyruvate <=> Pyruvate. ATP + Pyruvate <=> ADP + Phosphoenolpyruvate (R00200, EC 2.7.1.40). Catalysed by pyruvate kinase: pyk (K1X15_17035).
* (5S,6S)-6-Amino-5-hydroxycyclohexa-1,3-diene-1-carboxylate <=> (1R,6S)-6-Amino-5-oxocyclohex-2-ene-1-carboxylate (R09707, EC 5.3.3.17). Catalysed by trans-2,3-dihydro-3-hydroxyanthranilate isomerase: K1X15_11875.
* 5-Oxopentanoate <=> Glutarate. 5-Oxopentanoate + NAD+ + H2O <=> Glutarate + NADH + H+ (R02401, EC 1.2.1.20). Catalysed by succinate-semialdehyde dehydrogenase / glutarate-semialdehyde dehydrogenase: K1X15_11095, K1X15_15480.
* L-Lysine <=> D-Lysine (R00460, EC 5.1.1.10). Catalysed by amino-acid racemase: K1X15_19335.
* D-Lysine <=> 6-Amino-2-oxohexanoate (R13034). Catalysed by D-lysine oxidase: K1X15_00530.
* UDP-N-acetyl-alpha-D-glucosamine <=> UDP-3-O-(3-hydroxytetradecanoyl)-N-acetylglucosamine. (3R)-3-Hydroxytetradecanoyl-[acyl-carrier protein] + UDP-N-acetyl-alpha-D-glucosamine <=> Acyl-carrier protein + UDP-3-O-(3-hydroxytetradecanoyl)-N-acetylglucosamine (R04567, EC 2.3.1.129). Catalysed by UDP-N-acetylglucosamine acyltransferase: lpxA (K1X15_08100).
* UDP-3-O-(3-hydroxytetradecanoyl)-N-acetylglucosamine <=> UDP-3-O-(3-hydroxytetradecanoyl)-D-glucosamine. UDP-3-O-(3-hydroxytetradecanoyl)-N-acetylglucosamine + H2O <=> UDP-3-O-(3-hydroxytetradecanoyl)-D-glucosamine + Acetate (R04587, EC 3.5.1.108). Catalysed by UDP-3-O-[3-hydroxymyristoyl] N-acetylglucosamine deacetylase: lpxC (K1X15_12180).
* UDP-3-O-(3-hydroxytetradecanoyl)-D-glucosamine <=> UDP-2,3-bis(3-hydroxytetradecanoyl)glucosamine. UDP-3-O-(3-hydroxytetradecanoyl)-D-glucosamine + (3R)-3-Hydroxytetradecanoyl-[acyl-carrier protein] <=> UDP-2,3-bis(3-hydroxytetradecanoyl)glucosamine + Acyl-carrier protein (R04550, EC 2.3.1.191). Catalysed by UDP-3-O-[3-hydroxymyristoyl] glucosamine N-acyltransferase: lpxD (K1X15_08090).
* UDP-2,3-bis(3-hydroxytetradecanoyl)glucosamine + Lipid X <=> Lipid A disaccharide. UDP-2,3-bis(3-hydroxytetradecanoyl)glucosamine + Lipid X <=> UDP + Lipid A disaccharide (R04606, EC 2.4.1.182). Catalysed by lipid-A-disaccharide synthase: K1X15_08105.
* 2-Phosphoglycolate <=> Glycolate. 2-Phosphoglycolate + H2O <=> Glycolate + Orthophosphate (R01334, EC 3.1.3.18). Catalysed by phosphoglycolate phosphatase: K1X15_09405.
* Glyoxylate + L-Glutamate <=> 2-Oxoglutarate + Glycine. Glycine + 2-Oxoglutarate <=> Glyoxylate + L-Glutamate (R00372, EC 2.6.1.44). Catalysed by alanine-glyoxylate transaminase / serine-glyoxylate transaminase / serine-pyruvate transaminase: K1X15_11285.
* Glyoxylate <=> Glycine. L-Alanine + Glyoxylate <=> Pyruvate + Glycine (R00369, EC 2.6.1.44). Catalysed by alanine-glyoxylate transaminase / serine-glyoxylate transaminase / serine-pyruvate transaminase: K1X15_11285.
* Hydroxypyruvate <=> D-Glycerate. D-Glycerate + NADP+ <=> Hydroxypyruvate + NADPH + H+ (R01392, EC 1.1.1.79, 1.1.1.81). Catalysed by glyoxylate/hydroxypyruvate reductase: K1X15_02075.
* Demethylmenaquinol <=> Menaquinol. Demethylmenaquinol + S-Adenosyl-L-methionine <=> Menaquinol + S-Adenosyl-L-homocysteine (R09736, EC 2.1.1.163). Catalysed by demethylmenaquinone methyltransferase / 2-methoxy-6-polyprenyl-1,4-benzoquinol methylase: ubiE.
* 2-Polyprenyl-6-methoxyphenol <=> 2-Methoxy-6-all-trans-polyprenyl-1,4-benzoquinol. 2-Polyprenyl-6-methoxyphenol + Oxygen <=> 2-Methoxy-6-all-trans-polyprenyl-1,4-benzoquinol + H2O (R12658, EC 1.14.13.-). Catalysed by 2-octaprenyl-6-methoxyphenol hydroxylase: K1X15_09090, K1X15_20990.
* D-Xylulose <=> D-Xylulose 5-phosphate. ATP + D-Xylulose <=> ADP + D-Xylulose 5-phosphate (R01639, EC 2.7.1.17). Catalysed by xylulokinase: xylB (K1X15_20415).
* p-Tolualdehyde <=> Toluate. p-Tolualdehyde + NADP+ + H2O <=> Toluate + NADPH + H+ (R05289, EC 1.2.1.28). Catalysed by benzaldehyde dehydrogenase (NAD): K1X15_10970.
* 2-Methylbenzaldehyde <=> o-Toluate. 2-Methylbenzaldehyde + NADP+ + H2O <=> o-Toluate + NADPH + H+ (R05663, EC 1.2.1.28). Catalysed by benzaldehyde dehydrogenase (NAD): K1X15_10970.
* 3-Methylbenzaldehyde <=> m-Methylbenzoate. 3-Methylbenzaldehyde + NADP+ + H2O <=> m-Methylbenzoate + NADPH + H+ (R05664, EC 1.2.1.28). Catalysed by benzaldehyde dehydrogenase (NAD): K1X15_10970.
* 5-Carboxy-2-pentenoyl-CoA <=> (3S)-3-Hydroxyadipyl-CoA. 5-Carboxy-2-pentenoyl-CoA + H2O <=> (3S)-3-Hydroxyadipyl-CoA (R06942, EC 4.2.1.17). Catalysed by 3-hydroxyacyl-CoA dehydrogenase / enoyl-CoA hydratase / 3-hydroxybutyryl-CoA epimerase: K1X15_17095.
* (3S)-3-Hydroxyadipyl-CoA <=> 3-Oxoadipyl-CoA. (3S)-3-Hydroxyadipyl-CoA + NAD+ <=> 3-Oxoadipyl-CoA + NADH + H+ (R06941, EC 1.1.1.35). Catalysed by 3-hydroxyacyl-CoA dehydrogenase / enoyl-CoA hydratase / 3-hydroxybutyryl-CoA epimerase: K1X15_17095.
* Coproporphyrin III <=> Fe-coproporphyrin III. Fe-coproporphyrin III + 2 H+ <=> Coproporphyrin III + Fe2+ (R11329, EC 4.99.1.9). Catalysed by protoporphyrin/coproporphyrin ferrochelatase: hemH.
* L-Leucine <=> 4-Methyl-2-oxopentanoate. L-Leucine + 2-Oxoglutarate <=> 4-Methyl-2-oxopentanoate + L-Glutamate (R01090, EC 2.6.1.42). Catalysed by branched-chain amino acid aminotransferase: K1X15_14310.
* L-Galactose <=> L-Galactono-1,4-lactone. L-Galactose + NAD+ <=> L-Galactono-1,4-lactone + NADH + H+ (R07675, EC 1.1.1.122). Catalysed by D-threo-aldose 1-dehydrogenase: K1X15_11385.
* Isopenicillin N <=> Penicillin N (R04147, EC 5.1.1.17). Catalysed by isopenicillin-N epimerase: K1X15_04340.
* Oxaloacetate <=> L-Aspartate. L-Aspartate + 2-Oxoglutarate <=> Oxaloacetate + L-Glutamate (R00355, EC 2.6.1.1). Catalysed by aspartate aminotransferase: K1X15_14080; aspartate aminotransferase: K1X15_02495.
* Glycine <=> 5-Aminolevulinate. Succinyl-CoA + Glycine <=> 5-Aminolevulinate + CoA + CO2 (R00830, EC 2.3.1.37). Catalysed by 5-aminolevulinate synthase: hemA (K1X15_02210).
* Sirohydrochlorin <=> Siroheme. Siroheme + 2 H+ <=> Fe2+ + Sirohydrochlorin (R02864, EC 4.99.1.4). Catalysed by uroporphyrin-III C-methyltransferase / precorrin-2 dehydrogenase / sirohydrochlorin ferrochelatase: cysG.
* N-Acetyl-L-citrulline <=> L-Citrulline. N-Acetyl-L-citrulline + H2O <=> Acetate + L-Citrulline (R09107, EC 3.5.1.16). Catalysed by acetylornithine deacetylase: K1X15_16925.
* Anthraniloyl-CoA <=> 2-Methylquinolin-4-ol. Anthraniloyl-CoA + 2 Malonyl-CoA <=> 2-Methylquinolin-4-ol + 3 CO2 + 3 CoA (R12049, EC 2.3.1.-). Catalysed by acyl carrier protein: K1X15_05860.
* Indoleglycerol phosphate <=> Indole. Indoleglycerol phosphate <=> Indole + D-Glyceraldehyde 3-phosphate (R02340, EC 4.2.1.20). Catalysed by tryptophan synthase alpha chain: trpA; tryptophan synthase beta chain: trpB.
* Nitrite <=> Nitric oxide. Nitric oxide + H2O + Ferricytochrome c <=> Nitrite + Ferrocytochrome c + H+ (R00783, EC 1.7.2.1). Catalysed by nitrite reductase (NO-forming): nirK (K1X15_03845).
* Nitrite <=> Nitric oxide. Nitric oxide + H2O + Oxidized azurin <=> Nitrite + Reduced azurin + H+ (R00785, EC 1.7.2.1). Catalysed by nitrite reductase (NO-forming): nirK.
* Acetate <=> Acetyl phosphate. ATP + Acetate <=> ADP + Acetyl phosphate (R00315, EC 2.7.2.1). Catalysed by acetate kinase: K1X15_04050.
* Acetate <=> Acetyl-CoA. ATP + Acetate + CoA <=> AMP + Diphosphate + Acetyl-CoA (R00235, EC 6.2.1.1). Catalysed by acetyl-CoA synthetase: acs (K1X15_11710), K1X15_19090.
* L-Gulonate <=> L-Gulono-1,4-lactone. L-Gulono-1,4-lactone + H2O <=> L-Gulonate (R02933, EC 3.1.1.17). Catalysed by gluconolactonase: K1X15_02275.
* 5,10-Methylenetetrahydrofolate <=> 5-Methyltetrahydrofolate. 5-Methyltetrahydrofolate + NAD+ <=> 5,10-Methylenetetrahydrofolate + NADH + H+ (R07168, EC 1.5.1.54). Catalysed by methylenetetrahydrofolate reductase (NADH): metF (K1X15_12320).
* 5-Aminopentanal <=> 5-Aminopentanoate. 5-Aminopentanal + NAD+ + H2O <=> 5-Aminopentanoate + NADH + H+ (R12215, EC 1.2.1.19). Catalysed by aminobutyraldehyde dehydrogenase: K1X15_00160.
* Thiamine <=> Thiamin diphosphate. ATP + Thiamine <=> AMP + Thiamin diphosphate (R00619, EC 2.7.6.2). Catalysed by thiamine pyrophosphokinase: K1X15_16610.
* UDP-N-acetyl-alpha-D-glucosamine <=> UDP-2-acetamido-2,6-dideoxy-beta-L-arabino-hexos-4-ulose. UDP-N-acetyl-alpha-D-glucosamine <=> UDP-2-acetamido-2,6-dideoxy-beta-L-arabino-hexos-4-ulose + H2O (R09697, EC 4.2.1.115). Catalysed by UDP-N-acetylglucosamine 4,6-dehydratase: pseB (K1X15_04200).
* 2-trans,6-trans-Farnesal <=> Farnesoic acid. 2-trans,6-trans-Farnesal + NAD+ + H2O <=> Farnesoic acid + NADH + H+ (R08146, EC 1.2.1.3). Catalysed by aldehyde dehydrogenase (NAD+): K1X15_01960, K1X15_19065.
* Coenzyme F420-0 <=> Coenzyme F420-1. Coenzyme F420-0 + GTP + L-Glutamate <=> Coenzyme F420-1 + GDP + Orthophosphate (R09399, EC 6.3.2.31). Catalysed by coenzyme F420-0:L-glutamate ligase / coenzyme F420-1:gamma-L-glutamate ligase: cofE (K1X15_15290).
* Coenzyme F420-1 <=> Coenzyme F420. Coenzyme F420-1 + GTP + L-Glutamate <=> Coenzyme F420 + GDP + Orthophosphate (R09400, EC 6.3.2.34). Catalysed by coenzyme F420-0:L-glutamate ligase / coenzyme F420-1:gamma-L-glutamate ligase: cofE.
* 5-Hydroxyisourate <=> 5-Hydroxy-2-oxo-4-ureido-2,5-dihydro-1H-imidazole-5-carboxylate. 5-Hydroxyisourate + H2O <=> 5-Hydroxy-2-oxo-4-ureido-2,5-dihydro-1H-imidazole-5-carboxylate (R06601, EC 3.5.2.17). Catalysed by 5-hydroxyisourate hydrolase: uraH (K1X15_14620).
* (S)-Allantoin <=> Allantoate. (S)-Allantoin + H2O <=> Allantoate (R02425, EC 3.5.2.5). Catalysed by allantoinase: puuE (K1X15_14655).
* L-Threonine <=> 2-Oxobutanoate. L-Threonine <=> 2-Oxobutanoate + Ammonia (R00996, EC 4.3.1.19). Catalysed by threonine dehydratase: ilvA (K1X15_16220).
* (Gal)1 (GlcNAc)2 (S)1 <=> (Gal)1 (GlcNAc)1 (S)1. G13074 + H2O <=> G01391 + N-Acetyl-D-glucosamine (R07809, EC 3.2.1.52). Catalysed by hexosaminidase: K1X15_01210.
* (Gal)1 (GlcNAc)2 (S)2 <=> (Gal)1 (GlcNAc)1 (S)1. G13073 + H2O <=> G01391 + N-Acetyl-D-glucosamine 6-sulfate (R07810, EC 3.2.1.52). Catalysed by hexosaminidase: K1X15_01210.
* S-Adenosyl-L-homocysteine <=> S-Ribosyl-L-homocysteine. S-Adenosyl-L-homocysteine + H2O <=> S-Ribosyl-L-homocysteine + Adenine (R00194, EC 3.2.2.9). Catalysed by adenosylhomocysteine nucleosidase: K1X15_08950.
* L-Tryptophan <=> 7-Chloro-L-tryptophan. L-Tryptophan + FADH2 + Cl- + Oxygen + H+ <=> 7-Chloro-L-tryptophan + FAD + 2 H2O (R09570, EC 1.14.19.9). Catalysed by tryptophan 7-halogenase: K1X15_04585.
* 7,8-Dihydroneopterin 3'-triphosphate <=> 6-Pyruvoyltetrahydropterin. 7,8-Dihydroneopterin 3'-triphosphate <=> 6-Pyruvoyltetrahydropterin + Triphosphate (R04286, EC 4.2.3.12). Catalysed by 6-pyruvoyltetrahydropterin/6-carboxytetrahydropterin synthase: queD.
* N-Acetyl-D-mannosamine <=> N-Acetyl-D-mannosamine 6-phosphate. ATP + N-Acetyl-D-mannosamine <=> ADP + N-Acetyl-D-mannosamine 6-phosphate (R02705, EC 2.7.1.60). Catalysed by N-acetylmannosamine-6-phosphate 2-epimerase / N-acetylmannosamine kinase: K1X15_12950.
* Ammonia <=> L-Glutamine. ATP + L-Glutamate + Ammonia <=> ADP + Orthophosphate + L-Glutamine (R00253, EC 6.3.1.2). Catalysed by glutamine synthetase: K1X15_00150, glnA (K1X15_07775), K1X15_09825.
* (2R)-3-Sulfolactate <=> 3-Sulfopyruvate. (2R)-3-Sulfolactate + NAD+ <=> 3-Sulfopyruvate + NADH + H+ (R07136, EC 1.1.1.37). Catalysed by malate dehydrogenase: mdh.
* L-Tyrosine <=> 3-(4-Hydroxyphenyl)pyruvate. L-Tyrosine + 2-Oxoglutarate <=> 3-(4-Hydroxyphenyl)pyruvate + L-Glutamate (R00734, EC 2.6.1.1, 2.6.1.9). Catalysed by aspartate aminotransferase: K1X15_14080; aspartate aminotransferase: K1X15_02495; histidinol-phosphate aminotransferase: K1X15_11855, hisC.
* 4-Fumarylacetoacetate <=> Acetoacetate + Fumarate. Acetoacetate + Fumarate <=> 4-Fumarylacetoacetate + H2O (R01364, EC 3.7.1.2). Catalysed by fumarylacetoacetate (FAA) hydrolase: K1X15_05375.
* Propanoyl-CoA <=> Propenoyl-CoA. Electron-transferring flavoprotein + Propanoyl-CoA <=> Reduced electron-transferring flavoprotein + Propenoyl-CoA (R04432, EC 1.3.8.1). Catalysed by butyryl-CoA dehydrogenase: K1X15_01010.
* 3-Oxopropanoate <=> Acetyl-CoA. 3-Oxopropanoate + CoA + NAD+ <=> Acetyl-CoA + CO2 + NADH + H+ (R00705, EC 1.2.1.18, 1.2.1.27). Catalysed by malonate-semialdehyde dehydrogenase (acetylating) / methylmalonate-semialdehyde dehydrogenase: K1X15_00255.
* 3-Oxopropanoate <=> Acetyl-CoA. 3-Oxopropanoate + CoA + NADP+ <=> Acetyl-CoA + CO2 + NADPH + H+ (R00706, EC 1.2.1.18). Catalysed by malonate-semialdehyde dehydrogenase (acetylating) / methylmalonate-semialdehyde dehydrogenase: K1X15_00255.
* O-Phospho-L-homoserine <=> L-Threonine. O-Phospho-L-homoserine + H2O <=> L-Threonine + Orthophosphate (R01466, EC 4.2.3.1). Catalysed by threonine synthase: thrC (K1X15_03005).
* D-Galacturonate <=> D-Tagaturonate (R01983, EC 5.3.1.12). Catalysed by glucuronate isomerase: uxaC.
* Acetoacetate <=> (R)-3-Hydroxybutanoate. (R)-3-Hydroxybutanoate + NAD+ <=> Acetoacetate + NADH + H+ (R01361, EC 1.1.1.30). Catalysed by 3-hydroxybutyrate dehydrogenase: K1X15_03685.
* L-Serine <=> Pyruvate. L-Serine <=> Pyruvate + Ammonia (R00220, EC 4.3.1.17, 4.3.1.19). Catalysed by L-serine dehydratase: K1X15_17470; threonine dehydratase: ilvA.
* 3-Aminopropanal <=> beta-Alanine. 3-Aminopropanal + NAD+ + H2O <=> beta-Alanine + NADH + H+ (R00904, EC 1.2.1.3). Catalysed by aldehyde dehydrogenase (NAD+): K1X15_01960, K1X15_19065.
* CDP-4-dehydro-6-deoxy-D-glucose <=> CDP-4-dehydro-3,6-dideoxy-D-glucose. CDP-4-dehydro-3,6-dideoxy-D-glucose + NAD+ + H2O <=> CDP-4-dehydro-6-deoxy-D-glucose + NADH + H+ (R03391, EC 1.17.1.1). Catalysed by CDP-4-dehydro-6-deoxyglucose reductase, E3: K1X15_07475.
* CDP-4-dehydro-6-deoxy-D-glucose <=> CDP-4-dehydro-3,6-dideoxy-D-glucose. CDP-4-dehydro-3,6-dideoxy-D-glucose + NADP+ + H2O <=> CDP-4-dehydro-6-deoxy-D-glucose + NADPH + H+ (R03392, EC 1.17.1.1). Catalysed by CDP-4-dehydro-6-deoxyglucose reductase, E3: K1X15_07475.
* 1D-myo-Inositol 3-phosphate <=> myo-Inositol. 1D-myo-Inositol 3-phosphate + H2O <=> myo-Inositol + Orthophosphate (R01187, EC 3.1.3.25). Catalysed by myo-inositol-1(or 4)-monophosphatase: K1X15_02920, K1X15_04435, K1X15_16155.
* N4-Acetylaminobutanal <=> 4-Acetamidobutanoate. N4-Acetylaminobutanal + NAD+ + H2O <=> 4-Acetamidobutanoate + NADH + H+ (R05050, EC 1.2.1.3). Catalysed by aldehyde dehydrogenase (NAD+): K1X15_01960, K1X15_19065.
* gamma-L-Glutamylputrescine <=> gamma-Glutamyl-gamma-aminobutyraldehyde. gamma-L-Glutamylputrescine + H2O + Oxygen <=> gamma-Glutamyl-gamma-aminobutyraldehyde + Ammonia + Hydrogen peroxide (R07415, EC 1.4.3.-). Catalysed by gamma-glutamylputrescine oxidase: K1X15_00145.
* 6-Phospho-D-gluconate <=> 2-Dehydro-3-deoxy-6-phospho-D-gluconate. 6-Phospho-D-gluconate <=> 2-Dehydro-3-deoxy-6-phospho-D-gluconate + H2O (R02036, EC 4.2.1.12). Catalysed by phosphogluconate dehydratase: edd (K1X15_02825).
* 2-Oxo-2,3-dihydrofuran-5-acetate <=> 3-Oxoadipate. 2-Oxo-2,3-dihydrofuran-5-acetate + H2O <=> 3-Oxoadipate (R02991, EC 3.1.1.24). Catalysed by 3-oxoadipate enol-lactonase: pcaD (K1X15_01085).
* 1-Acyl-sn-glycerol 3-phosphate <=> Phosphatidate. Phosphatidate + CoA <=> 1-Acyl-sn-glycerol 3-phosphate + Acyl-CoA (R02241, EC 2.3.1.51). Catalysed by 1-acyl-sn-glycerol-3-phosphate acyltransferase: K1X15_17995.
* 2,5-Dioxopentanoate <=> 2-Oxoglutarate. 2,5-Dioxopentanoate + NADP+ + H2O <=> 2-Oxoglutarate + NADPH + H+ (R00264, EC 1.2.1.3). Catalysed by aldehyde dehydrogenase (NAD+): K1X15_01960, K1X15_19065.
* (S)-1-Pyrroline-5-carboxylate <=> L-Proline. L-Proline + NAD+ <=> (S)-1-Pyrroline-5-carboxylate + NADH + H+ (R01248, EC 1.5.1.2). Catalysed by pyrroline-5-carboxylate reductase: proC.
* 3-(Methylthio)acryloyl-CoA <=> Methanethiol + Acetaldehyde. 3-(Methylthio)acryloyl-CoA + 2 H2O <=> Acetaldehyde + Methanethiol + CoA + CO2 (R10936, EC 4.2.1.155). Catalysed by (methylthio)acryloyl-CoA hydratase: K1X15_01035.
* Prephenate <=> Phenylpyruvate. Prephenate <=> Phenylpyruvate + H2O + CO2 (R01373, EC 4.2.1.51). Catalysed by prephenate dehydratase: K1X15_02085.
* Phenylpyruvate <=> L-Phenylalanine. L-Phenylalanine + 2-Oxoglutarate <=> Phenylpyruvate + L-Glutamate (R00694, EC 2.6.1.1, 2.6.1.9). Catalysed by aspartate aminotransferase: K1X15_14080; aspartate aminotransferase: K1X15_02495; histidinol-phosphate aminotransferase: K1X15_11855, hisC.
* Prephenate <=> 3-(4-Hydroxyphenyl)pyruvate. Prephenate + NAD+ <=> 3-(4-Hydroxyphenyl)pyruvate + CO2 + NADH + H+ (R01728, EC 1.3.1.12). Catalysed by cyclohexadieny/prephenate dehydrogenase: K1X15_17975.
* Succinate semialdehyde <=> Succinate. Succinate semialdehyde + NAD+ + H2O <=> Succinate + NADH + H+ (R00713, EC 1.2.1.16). Catalysed by succinate-semialdehyde dehydrogenase / glutarate-semialdehyde dehydrogenase: K1X15_11095, K1X15_15480.
* Succinate semialdehyde <=> Succinate. Succinate semialdehyde + NADP+ + H2O <=> Succinate + NADPH + H+ (R00714, EC 1.2.1.16, 1.2.1.79). Catalysed by succinate-semialdehyde dehydrogenase / glutarate-semialdehyde dehydrogenase: K1X15_11095, K1X15_15480.
* L-Arogenate <=> L-Tyrosine. L-Arogenate + NAD+ <=> L-Tyrosine + CO2 + NADH + H+ (R00732, EC 1.3.1.43). Catalysed by cyclohexadieny/prephenate dehydrogenase: K1X15_17975.
* Benzaldehyde <=> Benzoate. Benzaldehyde + NAD+ + H2O <=> Benzoate + NADH + H+ (R01419, EC 1.2.1.28). Catalysed by benzaldehyde dehydrogenase (NAD): K1X15_10970.
* Phosphatidate <=> CDP-diacylglycerol. CTP + Phosphatidate <=> Diphosphate + CDP-diacylglycerol (R01799, EC 2.7.7.41). Catalysed by phosphatidate cytidylyltransferase: K1X15_08075.
* L-Ornithine <=> D-Ornithine (R00672, EC 5.1.1.10). Catalysed by amino-acid racemase: K1X15_19335.
* L-Arogenate <=> L-Phenylalanine. L-Arogenate <=> L-Phenylalanine + H2O + CO2 (R00691, EC 4.2.1.51). Catalysed by prephenate dehydratase: K1X15_02085.
* N-Acetyl-D-glucosamine <=> N-Acetyl-D-glucosamine 6-phosphate. ATP + N-Acetyl-D-glucosamine <=> ADP + N-Acetyl-D-glucosamine 6-phosphate (R01201, EC 2.7.1.59). Catalysed by N-acetylglucosamine kinase: K1X15_01110.
* Hexadecanoic acid <=> Palmitoyl-CoA. ATP + Hexadecanoic acid + CoA <=> AMP + Palmitoyl-CoA + Diphosphate (R01280, EC 6.2.1.3). Catalysed by long-chain-fatty-acid---CoA ligase: K1X15_17105.
* Ubiquinone + NADH + H+ => Ubiquinol + NAD+. Ubiquinone + NADH + H+ + 4 H+ <=> Ubiquinol + NAD+ + 4 H+ (R11945, EC 7.1.1.2). Catalysed by NADH-quinone oxidoreductase subunit A: K1X15_07920; NADH-quinone oxidoreductase subunit B: K1X15_07925; NADH-quinone oxidoreductase subunit C: K1X15_07930; NADH-quinone oxidoreductase subunit D: K1X15_07935; NADH-quinone oxidoreductase subunit E: nuoE (K1X15_07940); NADH-quinone oxidoreductase subunit F: nuoF (K1X15_07950); NADH-quinone oxidoreductase subunit G: nuoG (K1X15_07960); NADH-quinone oxidoreductase subunit H: nuoH (K1X15_07965); NADH-quinone oxidoreductase subunit I: nuoI (K1X15_07970); NADH-quinone oxidoreductase subunit J: K1X15_07975; NADH-quinone oxidoreductase subunit K: nuoK (K1X15_07980); NADH-quinone oxidoreductase subunit L: nuoL (K1X15_07985); NADH-quinone oxidoreductase subunit M: K1X15_07990; NADH-quinone oxidoreductase subunit N: nuoN (K1X15_07995).
* D-Ribose 5-phosphate <=> 5-Phospho-alpha-D-ribose 1-diphosphate. ATP + D-Ribose 5-phosphate <=> AMP + 5-Phospho-alpha-D-ribose 1-diphosphate (R01049, EC 2.7.6.1). Catalysed by ribose-phosphate pyrophosphokinase: prs (K1X15_07160), K1X15_08430, K1X15_14365.
* 2-Oxoadipate <=> Glutaryl-CoA. 2-Oxoadipate + CoA + NAD+ <=> Glutaryl-CoA + CO2 + NADH + H+ (R01933, EC 1.2.1.-). Catalysed by dihydrolipoyl dehydrogenase: lpdA; 2-oxoglutarate dehydrogenase E2 component (dihydrolipoamide succinyltransferase): odhB.
* 3-Dehydroshikimate <=> 3,4-Dihydroxybenzoate. 3-Dehydroshikimate <=> 3,4-Dihydroxybenzoate + H2O (R01627, EC 4.2.1.118). Catalysed by 3-dehydroshikimate dehydratase: K1X15_05695.
* Malonyl-[acyl-carrier protein] + Hexadecanoyl-[acp] <=> 3-Oxostearoyl-[acp]. Hexadecanoyl-[acp] + Malonyl-[acyl-carrier protein] <=> 3-Oxostearoyl-[acp] + Acyl-carrier protein + CO2 (R07762, EC 2.3.1.179, 2.3.1.41). Catalysed by 3-oxoacyl-[acyl-carrier-protein] synthase I: fabB; 3-oxoacyl-[acyl-carrier-protein] synthase II: fabF.
* 3-Oxostearoyl-[acp] <=> (3R)-3-Hydroxyoctadecanoyl-[acyl-carrier protein]. 3-Oxostearoyl-[acp] + NADPH + H+ <=> (3R)-3-Hydroxyoctadecanoyl-[acyl-carrier protein] + NADP+ (R07763, EC 1.1.1.100). Catalysed by 3-oxoacyl-[acyl-carrier protein] reductase: K1X15_04440, fabG.
* (3R)-3-Hydroxyoctadecanoyl-[acyl-carrier protein] <=> (2E)-Octadecenoyl-[acp]. (3R)-3-Hydroxyoctadecanoyl-[acyl-carrier protein] <=> (2E)-Octadecenoyl-[acp] + H2O (R07764, EC 2.3.1.-, 4.2.1.-). Catalysed by 3-hydroxyacyl-[acyl-carrier-protein] dehydratase: fabZ.
* Retinol <=> Retinal. Retinol + NAD+ <=> Retinal + NADH + H+ (R02124, EC 1.1.1.1). Catalysed by S-(hydroxymethyl)glutathione dehydrogenase / alcohol dehydrogenase: K1X15_10060.
* CoA <=> Acyl-carrier protein. CoA + Apo-[acyl-carrier protein] <=> Adenosine 3',5'-bisphosphate + Acyl-carrier protein (R01625, EC 2.7.8.7). Catalysed by holo-[acyl-carrier protein] synthase: acpS (K1X15_06095).
* Pantetheine 4'-phosphate <=> Dephospho-CoA. Dephospho-CoA + H2O <=> Pantetheine 4'-phosphate + AMP (R03036, EC 3.6.1.9). Catalysed by nucleoside triphosphate diphosphatase: mazG (K1X15_08325).
* Acetoacetyl-CoA <=> Acetoacetate. Succinyl-CoA + Acetoacetate <=> Succinate + Acetoacetyl-CoA (R00410, EC 2.8.3.5). Catalysed by 3-oxoacid CoA-transferase subunit A: K1X15_03650; 3-oxoacid CoA-transferase subunit B: K1X15_03645.
